Pathway: Biosynthesis of vancomycin group antibiotics - Rhodococcus sp. RDE2
KEGG pathway rhrd01055
Organism: Rhodococcus sp. RDE2 (Prokaryotes > Bacteria > Actinomycetota > Rhodococcus)
Derived from the reference map by orthology, which does not show that the pathway is active here.
Only part of this genome's gene assignments is listed here.
Class: Metabolism > Metabolism of terpenoids and polyketides

Reactions:
* dTDP-glucose => dTDP-4-oxo-6-deoxy-D-glucose. dTDP-glucose <=> dTDP-4-oxo-6-deoxy-D-glucose + H2O (R06513, EC 4.2.1.46). Catalysed by dTDP-glucose 4,6-dehydratase: RDE2_02190.
